Methane metabolism in Corynebacterium diphtheriae
Subsystem of 1717.381 (emmamglass/ProbioticsAndWomensHealth), a genome-scale metabolic model of Corynebacterium diphtheriae. It holds 6 reactions and 7 genes.
The model file names no subsystems; reactions are grouped by the subsystem or pathway that their identifiers have in BiGG, VMH, KEGG or MetaCyc, so a group may be only a fragment of its pathway.
Gene identifiers with a prefix, such as lacs:H4075_16130, appear to be sequence matches in KEGG and can belong to other species.

- CoM-S-S-CoB + Dihydromethanophenazine <=> HTP + Methanophenazine + CoM in the cytosol. Coenzyme B:coenzyme M:methanophenazine oxidoreductase (EC 1.8.98.1), encoded by lacs:H4075_16130 or mhz:Metho_1043.
- Coenzyme F420 + H+ + H2 <=> Reduced coenzyme F420 in the cytosol. Hydrogen:Coenzyme F420 Oxidoreductase (EC 1.12.98.1), encoded by metf:CFE53_03465.
- Glycerone-phosphate + Glyceraldehyde3-phosphate <=> D-fructose-1,6-bisphosphate in the cytosol. Fructose-Bisphosphate Aldolase, Putative (EC 4.1.2.13), encoded by cdh:CDB402_1948.
- ATP + D-fructose-6-phosphate <=> ADP + H+ + D-fructose-1,6-bisphosphate in the cytosol. Phosphofructokinase (EC 2.7.1.11), encoded by cdz:CD31A_1097.
- H2O + D-fructose-1,6-bisphosphate <=> Phosphate + D-fructose-6-phosphate in the cytosol. Fructose-1,6-Bisphosphatase, Putative / D-Fructose-1,6-Bisphosphate 1-Phosphohydrolase, Putative / Fbpase, Putative (EC 3.1.3.11), encoded by cdi:DIP0939.
- H4MPT + L-Serine <=> 5,10-Methylenetetrahydromethanopterin + H2O + Glycine in the cytosol. 5,10-methylenetetrahydromethanopterin:glycine hydroxymethyltransferase (EC 2.1.2.-, 2.1.2.1), encoded by cdw:CDPW8_0898.